Path2Models BMID000000142170: genome-scale metabolic model of Clostridium stercorarium subsp. stercorarium (strain ATCC 35414 / DSM 8532 / NCIMB 11754)
Generated automatically from KEGG and MetaCyc with the SuBliMinaL Toolbox for the Path2Models project (PMID 24180668). The file also holds 717 placeholder transport steps without genes, one for each metabolite, which are not listed.

The model has 700 reactions, 1377 metabolites and 429 genes. Metabolites by compartment: intracellular 673, extracellular 671, biomass 33.
The model assigns no subsystems; reactions are grouped by the KEGG pathway of their KEGG reaction, so a group may be only a fragment of its pathway. Arrows are two-way because the pipeline did not curate directions.

Subsystems (reactions, genes):
- Purine metabolism: 74, 65
- Pyrimidine metabolism: 61, 40
- Fatty acid biosynthesis: 42, 8
- Glycolysis / Gluconeogenesis: 36, 34
- Amino sugar and nucleotide sugar metabolism: 32, 33
- Arginine and proline metabolism: 29, 24
- Phenylalanine, tyrosine and tryptophan biosynthesis: 29, 20
- Pyruvate metabolism: 27, 28
- Cysteine and methionine metabolism: 25, 17
- Valine, leucine and isoleucine biosynthesis: 24, 10
- Aminoacyl-tRNA biosynthesis: 23, 28
- Citrate cycle (TCA cycle): 21, 23
- Galactose metabolism: 21, 13
- One carbon pool by folate: 21, 11
- Starch and sucrose metabolism: 20, 24
- Pentose and glucuronate interconversions: 19, 17
- Alanine, aspartate and glutamate metabolism: 19, 24
- Methane metabolism: 18, 26
- Pentose phosphate pathway: 18, 21
- Glycine, serine and threonine metabolism: 18, 22
- Folate biosynthesis: 18, 7
- Fructose and mannose metabolism: 17, 15
- Carbon fixation pathways in prokaryotes: 17, 29
- Glyoxylate and dicarboxylate metabolism: 17, 16
- Reactions with no subsystem: 17, 24
- Nicotinate and nicotinamide metabolism: 16, 10
- Carbon fixation in photosynthetic organisms: 15, 16
- Lysine biosynthesis: 15, 13
- Terpenoid backbone biosynthesis: 15, 12
- Valine, leucine and isoleucine degradation: 14, 10
- Peptidoglycan biosynthesis: 14, 13
- Nitrogen metabolism: 11, 10
- Pantothenate and CoA biosynthesis: 11, 10
- Biotin metabolism: 11, 6
- Histidine metabolism: 10, 13
- Thiamine metabolism: 10, 8
- Sulfur metabolism: 8, 7
- Cyanoamino acid metabolism: 8, 9
- Glycerolipid metabolism: 8, 11
- Glycerophospholipid metabolism: 7, 9
- Glutathione metabolism: 6, 4
- Biosynthesis of unsaturated fatty acids: 6, 6
- D-Glutamine and D-glutamate metabolism: 6, 8
- Phenylalanine metabolism: 6, 5
- Selenocompound metabolism: 6, 9
- Porphyrin and chlorophyll metabolism: 6, 5
- C5-Branched dibasic acid metabolism: 4, 5
- Butanoate metabolism: 4, 9
- Tyrosine metabolism: 4, 3
- Streptomycin biosynthesis: 4, 4
- Propanoate metabolism: 4, 5
- Lipoic acid metabolism: 4, 2
- Inositol phosphate metabolism: 3, 2
- Taurine and hypotaurine metabolism: 3, 4
- Glucosinolate biosynthesis: 3, 1
- Tryptophan metabolism: 3, 2
- Chloroalkane and chloroalkene degradation: 3, 4
- Riboflavin metabolism: 3, 1
- Fatty acid degradation: 2, 3
- Novobiocin biosynthesis: 2, 3
- Isoquinoline alkaloid biosynthesis: 2, 2
- Tropane, piperidine and pyridine alkaloid biosynthesis: 2, 2
- D-Alanine metabolism: 2, 3
- Naphthalene degradation: 2, 1
- Vitamin B6 metabolism: 2, 2
- Ascorbate and aldarate metabolism: 1, 1
- beta-Alanine metabolism: 1, 1
- Ubiquinone and other terpenoid-quinone biosynthesis: 1, 2
- Benzoxazinoid biosynthesis: 1, 1
- Butirosin and neomycin biosynthesis: 1, 1
- Polyketide sugar unit biosynthesis: 1, 1
- Biosynthesis of vancomycin group antibiotics: 1, 1
- Benzoate degradation: 1, 1
- Dioxin degradation: 1, 1
- Xylene degradation: 1, 1
- Fatty acid elongation: 1, 2
- Zeatin biosynthesis: 1, 1
- N-Glycan biosynthesis: 1, 1
- Glycosaminoglycan degradation: 1, 1
- Phenylpropanoid biosynthesis: 1, 4
- Biosynthesis of ansamycins: 1, 4
- Aminobenzoate degradation: 1, 1
- Nitrotoluene degradation: 1, 1

Biomass reaction BIOMASS_REACTION: glycine + L-tyrosine zwitterion + L-aspartate(1-) + L-lysinium(1+) + L-threonine zwitterion + L-isoleucine zwitterion + L-leucine zwitterion + L-valine zwitterion + L-argininium(1+) + L-asparagine zwitterion + glutamate(1-) + L-glutamine zwitterion + L-proline + L-histidine zwitterion + L-alanine zwitterion + L-serine + L-cysteine zwitterion + L-methionine zwitterion + L-phenylalanine + L-tryptophan zwitterion + AMP + GMP(3-) + CMP + UMP(2-) + dAMP + dGMP(2-) + dCMP(2-) + dTMP + glycogen + ATP => ADP + phosphate + biomass